One subsystem of AGORA2 Salmonella enterica subsp enterica serovar Enteritidis str 543463 40 18, a genome-scale metabolic model of Salmonella enterica subsp enterica serovar Enteritidis str 543463 40 18, version 2.01: 127 reactions and 7 genes.

- 10-methyl-trans-undec-2-enoyl-ACP + proton + Nicotinamide adenine dinucleotide - reduced → 10-methyl-undecanoyl-ACP + Nicotinamide adenine dinucleotide in the cytosol. 10-methyl-trans-undec-2-enoyl-ACPNAD+ oxidoreductase (A-specific) (EC 1.3.1.9), encoded by SEEE4018_RS28755.
- 10-methyl-undecanoyl-ACP + proton + Malonyl-[acyl-carrier protein] → 12-methyl-3-oxo-tridecanoyl-ACP + acyl carrier protein + Carbon dioxide in the cytosol. 10-methyl-undecanoyl-ACPmalonyl-[acyl-carrier-protein] C-acyltransferase (decarboxylating) (EC 2.3.1.41), encoded by SEEE4018_RS34100 and SEEE4018_RS34120.
- 12-methyl-3-oxo-tridecanoyl-ACP + proton + Nicotinamide adenine dinucleotide phosphate - reduced ⇌ 12-methyl-3-hydroxy-tridecanoyl-ACP + Nicotinamide adenine dinucleotide phosphate in the cytosol. 12-methyl-3-oxo-tridecanoyl-ACPNADP+ oxidoreductase (EC 1.1.1.100), encoded by SEEE4018_RS34110.
- acyl carrier protein + Carbon dioxide + Water + Myristoyl-ACP (n-C14:0ACP) + 2 Nicotinamide adenine dinucleotide phosphate → Dodecanoyl-ACP (n-C12:0ACP) + 3 proton + Malonyl-[acyl-carrier protein] + 2 Nicotinamide adenine dinucleotide phosphate - reduced in the cytosol. Fatty-acyl-ACP synthase (n-C14:0ACP), reversed, no gene assigned.
- Dodecanoyl-ACP (n-C12:0ACP) + proton + Malonyl-[acyl-carrier protein] → 3-Oxotetradecanoyl-[acyl-carrier protein] + acyl carrier protein + Carbon dioxide in the cytosol. 3-oxoacyl-[acyl-carrier-protein] synthase (n-C14:0) (EC 2.3.1.41), encoded by (SEEE4018_RS34100 and SEEE4018_RS34120) or SEEE4018_RS26385.
- 3-Oxotetradecanoyl-[acyl-carrier protein] + proton + Nicotinamide adenine dinucleotide phosphate - reduced ⇌ (R)-3-Hydroxytetradecanoyl-[acyl-carrier protein] + Nicotinamide adenine dinucleotide phosphate in the cytosol. 3-oxoacyl-[acyl-carrier-protein] reductase (n-C14:0) (EC 1.1.1.100), encoded by SEEE4018_RS34110.
- (R)-3-Hydroxytetradecanoyl-[acyl-carrier protein] → Water + trans-Tetradec-2-enoyl-[acyl-carrier protein] in the cytosol. 3-hydroxyacyl-[acyl-carrier-protein] dehydratase (n-C14:0) (EC 4.2.1.59), no gene assigned.
- proton + Nicotinamide adenine dinucleotide - reduced + trans-Tetradec-2-enoyl-[acyl-carrier protein] → Myristoyl-ACP (n-C14:0ACP) + Nicotinamide adenine dinucleotide in the cytosol. enoyl-[acyl-carrier-protein] reductase (NADH) (n-C14:0) (EC 1.3.1.9), encoded by SEEE4018_RS28755.
- proton + Malonyl-[acyl-carrier protein] + Myristoyl-ACP (n-C14:0ACP) → 3-Oxohexadecanoyl-[acyl-carrier protein] + acyl carrier protein + Carbon dioxide in the cytosol. 3-oxoacyl-[acyl-carrier-protein] synthase (n-C16:0) (EC 2.3.1.41), encoded by (SEEE4018_RS34120 and SEEE4018_RS34100) or SEEE4018_RS26385.
- 3-Oxohexadecanoyl-[acyl-carrier protein] + proton + Nicotinamide adenine dinucleotide phosphate - reduced ⇌ R-3-hydroxypalmitoyl-[acyl-carrier protein] + Nicotinamide adenine dinucleotide phosphate in the cytosol. 3-oxoacyl-[acyl-carrier-protein] reductase (n-C16:0) (EC 1.1.1.100), encoded by SEEE4018_RS34110.
- R-3-hydroxypalmitoyl-[acyl-carrier protein] → Water + trans-Hexadec-2-enoyl-[acyl-carrier protein] in the cytosol. 3-hydroxyacyl-[acyl-carrier-protein] dehydratase (n-C16:0) (EC 4.2.1.59), no gene assigned.
- proton + Nicotinamide adenine dinucleotide - reduced + trans-Hexadec-2-enoyl-[acyl-carrier protein] → Nicotinamide adenine dinucleotide + Palmitoyl-ACP (n-C16:0ACP) in the cytosol. enoyl-[acyl-carrier-protein] reductase (NADH) (n-C16:0) (EC 1.3.1.9), encoded by SEEE4018_RS28755.
- proton + Malonyl-[acyl-carrier protein] + Palmitoyl-ACP (n-C16:0ACP) → 3-Oxooctadecanoyl-[acyl-carrier protein] + acyl carrier protein + Carbon dioxide in the cytosol. 3-oxoacyl-[acyl-carrier-protein] synthase (n-C18:0) (EC 2.3.1.41), encoded by SEEE4018_RS34100 and SEEE4018_RS34120.
- 3-Oxooctadecanoyl-[acyl-carrier protein] + proton + Nicotinamide adenine dinucleotide phosphate - reduced ⇌ (R)-3-Hydroxyoctadecanoyl-[acyl-carrier protein] + Nicotinamide adenine dinucleotide phosphate in the cytosol. 3-oxoacyl-[acyl-carrier-protein] reductase (n-C18:0) (EC 1.1.1.100), encoded by SEEE4018_RS34110.
- (R)-3-Hydroxyoctadecanoyl-[acyl-carrier protein] → Water + trans-octadec-2-enoyl-[acyl-carrier protein] in the cytosol. 3-hydroxyacyl-[acyl-carrier-protein] dehydratase (n-C18:0) (EC 4.2.1.59), no gene assigned.
- proton + Nicotinamide adenine dinucleotide - reduced + trans-octadec-2-enoyl-[acyl-carrier protein] → Nicotinamide adenine dinucleotide + Octadecanoyl-ACP (n-C18:0ACP) in the cytosol. enoyl-[acyl-carrier-protein] reductase (NADH) (n-C18:0) (EC 1.3.1.9), encoded by SEEE4018_RS28755.
- proton + Malonyl-[acyl-carrier protein] + Octanoyl-ACP (n-C8:0ACP) → 3-Oxodecanoyl-[acyl-carrier protein] + acyl carrier protein + Carbon dioxide in the cytosol. 3-oxoacyl-[acyl-carrier-protein] synthase (n-C10:0) (EC 2.3.1.41), encoded by (SEEE4018_RS34100 and SEEE4018_RS34120) or SEEE4018_RS26385.
- 3-Oxodecanoyl-[acyl-carrier protein] + proton + Nicotinamide adenine dinucleotide phosphate - reduced ⇌ (R)-3-Hydroxydecanoyl-[acyl-carrier protein] + Nicotinamide adenine dinucleotide phosphate in the cytosol. 3-oxoacyl-[acyl-carrier-protein] reductase (n-C10:0) (EC 1.1.1.100), encoded by SEEE4018_RS34110.
- (R)-3-Hydroxydecanoyl-[acyl-carrier protein] → Water + trans-Dec-2-enoyl-[acyl-carrier protein] in the cytosol. 3-hydroxyacyl-[acyl-carrier-protein] dehydratase (n-C10:0) (EC 4.2.1.59), no gene assigned.
- proton + Nicotinamide adenine dinucleotide - reduced + trans-Dec-2-enoyl-[acyl-carrier protein] → Decanoyl-ACP (n-C10:0ACP) + Nicotinamide adenine dinucleotide in the cytosol. enoyl-[acyl-carrier-protein] reductase (NADH) (n-C10:0) (EC 1.3.1.9), encoded by SEEE4018_RS28755.
- Decanoyl-ACP (n-C10:0ACP) + proton + Malonyl-[acyl-carrier protein] → 3-Oxododecanoyl-[acyl-carrier protein] + acyl carrier protein + Carbon dioxide in the cytosol. 3-oxoacyl-[acyl-carrier-protein] synthase (n-C12:0) (EC 2.3.1.41), encoded by (SEEE4018_RS34100 and SEEE4018_RS34120) or SEEE4018_RS26385.
- 3-Oxododecanoyl-[acyl-carrier protein] + proton + Nicotinamide adenine dinucleotide phosphate - reduced ⇌ (R)-3-Hydroxydodecanoyl-[acyl-carrier protein] + Nicotinamide adenine dinucleotide phosphate in the cytosol. 3-oxoacyl-[acyl-carrier-protein] reductase (n-C12:0) (EC 1.1.1.100), encoded by SEEE4018_RS34110.
- (R)-3-Hydroxydodecanoyl-[acyl-carrier protein] → Water + trans-Dodec-2-enoyl-[acyl-carrier protein] in the cytosol. 3-hydroxyacyl-[acyl-carrier-protein] dehydratase (n-C12:0) (EC 4.2.1.59), no gene assigned.
- proton + Nicotinamide adenine dinucleotide - reduced + trans-Dodec-2-enoyl-[acyl-carrier protein] → Dodecanoyl-ACP (n-C12:0ACP) + Nicotinamide adenine dinucleotide in the cytosol. enoyl-[acyl-carrier-protein] reductase (NADH) (n-C12:0) (EC 1.3.1.9), encoded by SEEE4018_RS28755.
- 10-methyl-dodecanoyl-ACP + proton + Malonyl-[acyl-carrier protein] → 12-methyl-3-oxo-tetra-decanoyl-ACP + acyl carrier protein + Carbon dioxide in the cytosol. 10-methyl-dodecanoyl-ACPmalonyl-[acyl-carrier-protein] C-acyltransferase (decarboxylating) (EC 2.3.1.41), encoded by SEEE4018_RS34120 and SEEE4018_RS34100.
- 12-methyl-3-oxo-tetra-decanoyl-ACP + proton + Nicotinamide adenine dinucleotide phosphate - reduced ⇌ 12-methyl-3-hydroxy-tetra-decanoyl-ACP + Nicotinamide adenine dinucleotide phosphate in the cytosol. 12-methyl-3-oxo-tetra-decanoyl-ACPNADP+ oxidoreductase (EC 1.1.1.100), encoded by SEEE4018_RS34110.
- 12-methyl-3-hydroxy-tetra-decanoyl-ACP → 12-methyl-trans-tetra-dec-2-enoyl-ACP + Water in the cytosol. 12-methyl-3-hydroxy-tetra-decanoyl-ACP hydro-lyase (EC 4.2.1.59), no gene assigned.
- 12-methyl-trans-tetra-dec-2-enoyl-ACP + proton + Nicotinamide adenine dinucleotide - reduced → 12-methyl-tetra-decanoyl-ACP + Nicotinamide adenine dinucleotide in the cytosol. 12-methyl-trans-tetra-dec-2-enoyl-ACPNAD+ oxidoreductase (A-specific) (EC 1.3.1.9), encoded by SEEE4018_RS28755.
- 12-methyl-tetra-decanoyl-ACP + proton + Malonyl-[acyl-carrier protein] → 14-methyl-3-oxo-hexa-decanoyl-ACP + acyl carrier protein + Carbon dioxide in the cytosol. 12-methyl-tetra-decanoyl-ACPmalonyl-[acyl-carrier-protein] C-acyltransferase (decarboxylating) (EC 2.3.1.41), encoded by SEEE4018_RS34100 and SEEE4018_RS34120.
- 14-methyl-3-oxo-hexa-decanoyl-ACP + proton + Nicotinamide adenine dinucleotide phosphate - reduced ⇌ 14-methyl-3-hydroxy-hexa-decanoyl-ACP + Nicotinamide adenine dinucleotide phosphate in the cytosol. 14-methyl-3-oxo-hexa-decanoyl-ACPNADP+ oxidoreductase (EC 1.1.1.100), encoded by SEEE4018_RS34110.
- 14-methyl-3-hydroxy-hexa-decanoyl-ACP → 14-methyl-trans-hexa-dec-2-enoyl-ACP + Water in the cytosol. 14-methyl-3-hydroxy-hexa-decanoyl-ACP hydro-lyase (EC 4.2.1.59), no gene assigned.
- 14-methyl-trans-hexa-dec-2-enoyl-ACP + proton + Nicotinamide adenine dinucleotide - reduced → 14-methyl-hexa-decanoyl-ACP + Nicotinamide adenine dinucleotide in the cytosol. 14-methyl-trans-hexa-dec-2-enoyl-ACPNAD+ oxidoreductase (A-specific) (EC 1.3.1.9), encoded by SEEE4018_RS28755.
- 11-methyl-dodecanoyl-ACP + proton + Malonyl-[acyl-carrier protein] → 13-methyl-3-oxo-tetra-decanoyl-ACP + acyl carrier protein + Carbon dioxide in the cytosol. 11-methyl-dodecanoyl-ACPmalonyl-[acyl-carrier-protein] C-acyltransferase (decarboxylating) (EC 2.3.1.41), encoded by SEEE4018_RS34100 and SEEE4018_RS34120.
- 13-methyl-3-oxo-tetra-decanoyl-ACP + proton + Nicotinamide adenine dinucleotide phosphate - reduced ⇌ 13-methyl-3-hydroxy-tetra-decanoyl-ACP + Nicotinamide adenine dinucleotide phosphate in the cytosol. 13-methyl-3-oxo-tetra-decanoyl-ACPNADP+ oxidoreductase (EC 1.1.1.100), encoded by SEEE4018_RS34110.
- 13-methyl-3-hydroxy-tetra-decanoyl-ACP → 13-methyl-trans-tetra-dec-2-enoyl-ACP + Water in the cytosol. 13-methyl-3-hydroxy-tetra-decanoyl-ACP hydro-lyase (EC 4.2.1.59), no gene assigned.
- 13-methyl-trans-tetra-dec-2-enoyl-ACP + proton + Nicotinamide adenine dinucleotide - reduced → 13-methyl-tetra-decanoyl-ACP + Nicotinamide adenine dinucleotide in the cytosol. 13-methyl-trans-tetra-dec-2-enoyl-ACPNAD+ oxidoreductase (A-specific) (EC 1.3.1.9), encoded by SEEE4018_RS28755.
- 13-methyl-tetra-decanoyl-ACP + proton + Malonyl-[acyl-carrier protein] → 15-methyl-3-oxo-hexa-decanoyl-ACP + acyl carrier protein + Carbon dioxide in the cytosol. 13-methyl-tetra-decanoyl-ACPmalonyl-[acyl-carrier-protein] C-acyltransferase (decarboxylating) (EC 2.3.1.41), encoded by SEEE4018_RS34120 and SEEE4018_RS34100.
- 15-methyl-3-oxo-hexa-decanoyl-ACP + proton + Nicotinamide adenine dinucleotide phosphate - reduced ⇌ 15-methyl-3-hydroxy-hexa-decanoyl-ACP + Nicotinamide adenine dinucleotide phosphate in the cytosol. 15-methyl-3-oxo-hexa-decanoyl-ACPNADP+ oxidoreductase (EC 1.1.1.100), encoded by SEEE4018_RS34110.
- 15-methyl-3-hydroxy-hexa-decanoyl-ACP → 15-methyl-trans-hexa-dec-2-enoyl-ACP + Water in the cytosol. 15-methyl-3-hydroxy-hexa-decanoyl-ACP hydro-lyase (EC 4.2.1.59), no gene assigned.
- 15-methyl-trans-hexa-dec-2-enoyl-ACP + proton + Nicotinamide adenine dinucleotide - reduced → 15-methyl-hexa-decanoyl-ACP + Nicotinamide adenine dinucleotide in the cytosol. 15-methyl-trans-hexa-dec-2-enoyl-ACPNAD+ oxidoreductase (A-specific) (EC 1.3.1.9), encoded by SEEE4018_RS28755.
- 12-methyl-tridecanoyl-ACP + proton + Malonyl-[acyl-carrier protein] → 14-methyl-3-oxo-pentadecanoyl-ACP + acyl carrier protein + Carbon dioxide in the cytosol. 12-methyl-tridecanoyl-ACPmalonyl-[acyl-carrier-protein] C-acyltransferase (decarboxylating) (EC 2.3.1.41), encoded by SEEE4018_RS34120 and SEEE4018_RS34100.
- 14-methyl-3-oxo-pentadecanoyl-ACP + proton + Nicotinamide adenine dinucleotide phosphate - reduced ⇌ 14-methyl-3-hydroxy-pentadecanoyl-ACP + Nicotinamide adenine dinucleotide phosphate in the cytosol. 14-methyl-3-oxo-pentadecanoyl-ACPNADP+ oxidoreductase (EC 1.1.1.100), encoded by SEEE4018_RS34110.
- 2-methylpropionyl-ACP,isobutyryl-ACP + proton + Malonyl-[acyl-carrier protein] → 4-methyl-3-oxo-pentanoyl-ACP + acyl carrier protein + Carbon dioxide in the cytosol. 2-methylpropionyl-ACPmalonyl-[acyl-carrier-protein] C-acyltransferase (decarboxylating) (EC 2.3.1.41), encoded by SEEE4018_RS34120 and SEEE4018_RS34100.
- 4-methyl-3-oxo-pentanoyl-ACP + proton + Nicotinamide adenine dinucleotide phosphate - reduced ⇌ 4-methyl-3-hydroxy-pentanoyl-ACP + Nicotinamide adenine dinucleotide phosphate in the cytosol. 4-methyl-3-oxo-pentanoyl-ACPNADP+ oxidoreductase (EC 1.1.1.100), encoded by SEEE4018_RS34110.
- 3-methylbutanoyl-ACP,isovaleryl-ACP + proton + Malonyl-[acyl-carrier protein] → 5-methyl-3-oxo-hexanoyl-ACP + acyl carrier protein + Carbon dioxide in the cytosol. 3-methylbutanoyl-ACPmalonyl-[acyl-carrier-protein] C-acyltransferase (decarboxylating) (EC 2.3.1.41), encoded by SEEE4018_RS34100 and SEEE4018_RS34120.
- 5-methyl-3-oxo-hexanoyl-ACP + proton + Nicotinamide adenine dinucleotide phosphate - reduced ⇌ 5-methyl-3-hydroxy-hexanoyl-ACP + Nicotinamide adenine dinucleotide phosphate in the cytosol. 5-methyl-3-oxo-hexanoyl-ACPNADP+ oxidoreductase (EC 1.1.1.100), encoded by SEEE4018_RS34110.
- 5-methyl-3-hydroxy-hexanoyl-ACP → 5-methyl-trans-hex-2-enoyl-ACP + Water in the cytosol. 5-methyl-3-hydroxy-hexanoyl-ACP hydro-lyase (EC 4.2.1.59), no gene assigned.
- 5-methyl-trans-hex-2-enoyl-ACP + proton + Nicotinamide adenine dinucleotide - reduced → 5-methyl-hexanoyl-ACP + Nicotinamide adenine dinucleotide in the cytosol. 5-methyl-trans-hex-2-enoyl-ACPNAD+ oxidoreductase (A-specific) (EC 1.3.1.9), encoded by SEEE4018_RS28755.
- 5-methyl-hexanoyl-ACP + proton + Malonyl-[acyl-carrier protein] → 7-methyl-3-oxo-octanoyl-ACP + acyl carrier protein + Carbon dioxide in the cytosol. 5-methyl-hexanoyl-ACPmalonyl-[acyl-carrier-protein] C-acyltransferase (decarboxylating) (EC 2.3.1.41), encoded by SEEE4018_RS34100 and SEEE4018_RS34120.
- 7-methyl-3-oxo-octanoyl-ACP + proton + Nicotinamide adenine dinucleotide phosphate - reduced ⇌ 7-methyl-3-hydroxy-octanoyl-ACP + Nicotinamide adenine dinucleotide phosphate in the cytosol. 7-methyl-3-oxo-octanoyl-ACPNADP+ oxidoreductase (EC 1.1.1.100), encoded by SEEE4018_RS34110.
- 7-methyl-3-hydroxy-octanoyl-ACP → 7-methyl-trans-oct-2-enoyl-ACP + Water in the cytosol. 7-methyl-3-hydroxy-octanoyl-ACP hydro-lyase (EC 4.2.1.59), no gene assigned.
- 7-methyl-trans-oct-2-enoyl-ACP + proton + Nicotinamide adenine dinucleotide - reduced → 7-methyl-octanoyl-ACP + Nicotinamide adenine dinucleotide in the cytosol. 7-methyl-trans-oct-2-enoyl-ACPNAD+ oxidoreductase (A-specific) (EC 1.3.1.9), encoded by SEEE4018_RS28755.
- 7-methyl-octanoyl-ACP + proton + Malonyl-[acyl-carrier protein] → 9-methyl-3-oxo-decanoyl-ACP + acyl carrier protein + Carbon dioxide in the cytosol. 7-methyl-octanoyl-ACPmalonyl-[acyl-carrier-protein] C-acyltransferase (decarboxylating) (EC 2.3.1.41), encoded by SEEE4018_RS34120 and SEEE4018_RS34100.
- 9-methyl-3-oxo-decanoyl-ACP + proton + Nicotinamide adenine dinucleotide phosphate - reduced ⇌ 9-methyl-3-hydroxy-decanoyl-ACP + Nicotinamide adenine dinucleotide phosphate in the cytosol. 9-methyl-3-oxo-decanoyl-ACPNADP+ oxidoreductase (EC 1.1.1.100), encoded by SEEE4018_RS34110.
- 9-methyl-3-hydroxy-decanoyl-ACP → 9-methyl-trans-dec-2-enoyl-ACP + Water in the cytosol. 9-methyl-3-hydroxy-decanoyl-ACP hydro-lyase (EC 4.2.1.59), no gene assigned.
- 9-methyl-trans-dec-2-enoyl-ACP + proton + Nicotinamide adenine dinucleotide - reduced → 9-methyl-decanoyl-ACP + Nicotinamide adenine dinucleotide in the cytosol. 9-methyl-trans-dec-2-enoyl-ACPNAD+ oxidoreductase (A-specific) (EC 1.3.1.9), encoded by SEEE4018_RS28755.
- 9-methyl-decanoyl-ACP + proton + Malonyl-[acyl-carrier protein] → 11-methyl-3-oxo-dodecanoyl-ACP + acyl carrier protein + Carbon dioxide in the cytosol. 9-methyl-decanoyl-ACPmalonyl-[acyl-carrier-protein] C-acyltransferase (decarboxylating) (EC 2.3.1.41), encoded by SEEE4018_RS34120 and SEEE4018_RS34100.
- 11-methyl-3-oxo-dodecanoyl-ACP + proton + Nicotinamide adenine dinucleotide phosphate - reduced ⇌ 11-methyl-3-hydroxy-dodecanoyl-ACP + Nicotinamide adenine dinucleotide phosphate in the cytosol. 11-methyl-3-oxo-dodecanoyl-ACPNADP+ oxidoreductase (EC 1.1.1.100), encoded by SEEE4018_RS34110.
- 11-methyl-3-hydroxy-dodecanoyl-ACP → 11-methyl-trans-dodec-2-enoyl-ACP + Water in the cytosol. 11-methyl-3-hydroxy-dodecanoyl-ACP hydro-lyase (EC 4.2.1.59), no gene assigned.
- 11-methyl-trans-dodec-2-enoyl-ACP + proton + Nicotinamide adenine dinucleotide - reduced → 11-methyl-dodecanoyl-ACP + Nicotinamide adenine dinucleotide in the cytosol. 11-methyl-trans-dodec-2-enoyl-ACPNAD+ oxidoreductase (A-specific) (EC 1.3.1.9), encoded by SEEE4018_RS28755.
- 2-methylbutanoyl-ACP,2-methylbutyryl-ACP + proton + Malonyl-[acyl-carrier protein] → 4-methyl-3-oxo-hexanoyl-ACP + acyl carrier protein + Carbon dioxide in the cytosol. 4-methyl-3-oxo-hexanoyl-ACPmalonyl-[acyl-carrier-protein] C-acyltransferase (decarboxylating) (EC 2.3.1.41), encoded by SEEE4018_RS34120 and SEEE4018_RS34100.
- 4-methyl-3-oxo-hexanoyl-ACP + proton + Nicotinamide adenine dinucleotide phosphate - reduced ⇌ 4-methyl-3-hydroxy-hexanoyl-ACP + Nicotinamide adenine dinucleotide phosphate in the cytosol. 4-methyl-3-oxo-hexanoyl-ACPNADP+ oxidoreductase (EC 1.1.1.100), encoded by SEEE4018_RS34110.
- 4-methyl-3-hydroxy-hexanoyl-ACP → 4-methyl-trans-hex-2-enoyl-ACP + Water in the cytosol. 4-methyl-3-hydroxy-hexanoyl-ACP hydro-lyase (EC 4.2.1.59), no gene assigned.
- 4-methyl-trans-hex-2-enoyl-ACP + proton + Nicotinamide adenine dinucleotide - reduced → 4-methyl-hexanoyl-ACP + Nicotinamide adenine dinucleotide in the cytosol. 4-methyl-trans-hex-2-enoyl-ACPNAD+ oxidoreductase (A-specific) (EC 1.3.1.9), encoded by SEEE4018_RS28755.
- 4-methyl-hexanoyl-ACP + proton + Malonyl-[acyl-carrier protein] → 6-methyl-3-oxo-octanoyl-ACP + acyl carrier protein + Carbon dioxide in the cytosol. 4-methyl-hexanoyl-ACPmalonyl-[acyl-carrier-protein] C-acyltransferase (decarboxylating) (EC 2.3.1.41), encoded by SEEE4018_RS34120 and SEEE4018_RS34100.
- 6-methyl-3-oxo-octanoyl-ACP + proton + Nicotinamide adenine dinucleotide phosphate - reduced ⇌ 6-methyl-3-hydroxy-octanoyl-ACP + Nicotinamide adenine dinucleotide phosphate in the cytosol. 6-methyl-3-oxo-octanoyl-ACPNADP+ oxidoreductase (EC 1.1.1.100), encoded by SEEE4018_RS34110.
- 6-methyl-3-hydroxy-octanoyl-ACP → 6-methyl-trans-oct-2-enoyl-ACP + Water in the cytosol. 6-methyl-3-hydroxy-octanoyl-ACP hydro-lyase (EC 4.2.1.59), no gene assigned.
- 6-methyl-trans-oct-2-enoyl-ACP + proton + Nicotinamide adenine dinucleotide - reduced → 6-methyl-octanoyl-ACP + Nicotinamide adenine dinucleotide in the cytosol. 6-methyl-trans-oct-2-enoyl-ACPNAD+ oxidoreductase (A-specific) (EC 1.3.1.9), encoded by SEEE4018_RS28755.
- 6-methyl-octanoyl-ACP + proton + Malonyl-[acyl-carrier protein] → 8-methyl-3-oxo-decanoyl-ACP + acyl carrier protein + Carbon dioxide in the cytosol. 6-methyl-octanoyl-ACPmalonyl-[acyl-carrier-protein] C-acyltransferase (decarboxylating) (EC 2.3.1.41), encoded by SEEE4018_RS34120 and SEEE4018_RS34100.
- 8-methyl-3-oxo-decanoyl-ACP + proton + Nicotinamide adenine dinucleotide phosphate - reduced ⇌ 8-methyl-3-hydroxy-decanoyl-ACP + Nicotinamide adenine dinucleotide phosphate in the cytosol. 8-methyl-3-oxo-decanoyl-ACPNADP+ oxidoreductase (EC 1.1.1.100), encoded by SEEE4018_RS34110.
- 8-methyl-3-hydroxy-decanoyl-ACP → 8-methyl-trans-dec-2-enoyl-ACP + Water in the cytosol. 8-methyl-3-hydroxy-decanoyl-ACP hydro-lyase (EC 4.2.1.59), no gene assigned.
- 8-methyl-trans-dec-2-enoyl-ACP + proton + Nicotinamide adenine dinucleotide - reduced → 8-methyl-decanoyl-ACP + Nicotinamide adenine dinucleotide in the cytosol. 8-methyl-trans-dec-2-enoyl-ACPNAD+ oxidoreductase (A-specific) (EC 1.3.1.9), encoded by SEEE4018_RS28755.
- 8-methyl-decanoyl-ACP + proton + Malonyl-[acyl-carrier protein] → 10-methyl-3-oxo-dodecanoyl-ACP + acyl carrier protein + Carbon dioxide in the cytosol. 8-methyl-decanoyl-ACPmalonyl-[acyl-carrier-protein] C-acyltransferase (decarboxylating) (EC 2.3.1.41), encoded by SEEE4018_RS34100 and SEEE4018_RS34120.
- 10-methyl-3-oxo-dodecanoyl-ACP + proton + Nicotinamide adenine dinucleotide phosphate - reduced ⇌ 10-methyl-3-hydroxy-dodecanoyl-ACP + Nicotinamide adenine dinucleotide phosphate in the cytosol. 10-methyl-3-oxo-dodecanoyl-ACPNADP+ oxidoreductase (EC 1.1.1.100), encoded by SEEE4018_RS34110.
- 10-methyl-3-hydroxy-dodecanoyl-ACP → 10-methyl-trans-dodec-2-enoyl-ACP + Water in the cytosol. 10-methyl-3-hydroxy-dodecanoyl-ACP hydro-lyase (EC 4.2.1.59), no gene assigned.
- 10-methyl-trans-dodec-2-enoyl-ACP + proton + Nicotinamide adenine dinucleotide - reduced → 10-methyl-dodecanoyl-ACP + Nicotinamide adenine dinucleotide in the cytosol. 10-methyl-trans-dodec-2-enoyl-ACPNAD+ oxidoreductase (A-specific) (EC 1.3.1.9), encoded by SEEE4018_RS28755.
- 4-methyl-pentanoyl-ACP + proton + Malonyl-[acyl-carrier protein] → 6-methyl-3-oxo-heptanoyl-ACP + acyl carrier protein + Carbon dioxide in the cytosol. 4-methyl-pentanoyl-ACPmalonyl-[acyl-carrier-protein] C-acyltransferase (decarboxylating) (EC 2.3.1.41), encoded by SEEE4018_RS34100 and SEEE4018_RS34120.
- 6-methyl-3-oxo-heptanoyl-ACP + proton + Nicotinamide adenine dinucleotide phosphate - reduced ⇌ 6-methyl-3-hydroxy-heptanoyl-ACP + Nicotinamide adenine dinucleotide phosphate in the cytosol. 6-methyl-3-oxo-heptanoyl-ACPNADP+ oxidoreductase (EC 1.1.1.100), encoded by SEEE4018_RS34110.
- Butyryl-ACP (n-C4:0ACP) + proton + Malonyl-[acyl-carrier protein] → 3-Oxohexanoyl-[acyl-carrier protein] + acyl carrier protein + Carbon dioxide in the cytosol. 3-oxoacyl-[acyl-carrier-protein] synthase (n-C6:0) (EC 2.3.1.41), encoded by (SEEE4018_RS34120 and SEEE4018_RS34100) or SEEE4018_RS26385.
- 3-Oxohexanoyl-[acyl-carrier protein] + proton + Nicotinamide adenine dinucleotide phosphate - reduced ⇌ (R)-3-Hydroxyhexanoyl-[acyl-carrier protein] + Nicotinamide adenine dinucleotide phosphate in the cytosol. 3-oxoacyl-[acyl-carrier-protein] reductase (n-C6:0) (EC 1.1.1.100), encoded by SEEE4018_RS34110.
- (R)-3-Hydroxyhexanoyl-[acyl-carrier protein] → Water + trans-Hex-2-enoyl-[acyl-carrier protein] in the cytosol. 3-hydroxyacyl-[acyl-carrier-protein] dehydratase (n-C6:0) (EC 4.2.1.59), no gene assigned.
- proton + Nicotinamide adenine dinucleotide - reduced + trans-Hex-2-enoyl-[acyl-carrier protein] → Hexanoyl-ACP (n-C6:0ACP) + Nicotinamide adenine dinucleotide in the cytosol. enoyl-[acyl-carrier-protein] reductase (NADH) (n-C6:0) (EC 1.3.1.9), encoded by SEEE4018_RS28755.
- proton + Hexanoyl-ACP (n-C6:0ACP) + Malonyl-[acyl-carrier protein] → 3-Oxooctanoyl-[acyl-carrier protein] + acyl carrier protein + Carbon dioxide in the cytosol. 3-oxoacyl-[acyl-carrier-protein] synthase (n-C8:0) (EC 2.3.1.41), encoded by (SEEE4018_RS34120 and SEEE4018_RS34100) or SEEE4018_RS26385.
- 3-Oxooctanoyl-[acyl-carrier protein] + proton + Nicotinamide adenine dinucleotide phosphate - reduced ⇌ (R)-3-Hydroxyoctanoyl-[acyl-carrier protein] + Nicotinamide adenine dinucleotide phosphate in the cytosol. 3-oxoacyl-[acyl-carrier-protein] reductase (n-C8:0) (EC 1.1.1.100), encoded by SEEE4018_RS34110.
- (R)-3-Hydroxyoctanoyl-[acyl-carrier protein] → Water + trans-Oct-2-enoyl-[acyl-carrier protein] in the cytosol. 3-hydroxyacyl-[acyl-carrier-protein] dehydratase (n-C8:0) (EC 4.2.1.59), no gene assigned.
- proton + Nicotinamide adenine dinucleotide - reduced + trans-Oct-2-enoyl-[acyl-carrier protein] → Nicotinamide adenine dinucleotide + Octanoyl-ACP (n-C8:0ACP) in the cytosol. enoyl-[acyl-carrier-protein] reductase (NADH) (n-C8:0) (EC 1.3.1.9), encoded by SEEE4018_RS28755.
- 6-methyl-heptanoyl-ACP + proton + Malonyl-[acyl-carrier protein] → 8-methyl-3-oxo-nonanoyl-ACP + acyl carrier protein + Carbon dioxide in the cytosol. 6-methyl-heptanoyl-ACPmalonyl-[acyl-carrier-protein] C-acyltransferase (decarboxylating) (EC 2.3.1.41), encoded by SEEE4018_RS34100 and SEEE4018_RS34120.
- 8-methyl-3-oxo-nonanoyl-ACP + proton + Nicotinamide adenine dinucleotide phosphate - reduced ⇌ 8-methyl-3-hydroxy-nonanoyl-ACP + Nicotinamide adenine dinucleotide phosphate in the cytosol. 8-methyl-3-oxo-nonanoyl-ACPNADP+ oxidoreductase (EC 1.1.1.100), encoded by SEEE4018_RS34110.
- 8-methyl-nonanoyl-ACP + proton + Malonyl-[acyl-carrier protein] → 10-methyl-3-oxo-undecanoyl-ACP + acyl carrier protein + Carbon dioxide in the cytosol. 8-methyl-nonanoyl-ACPmalonyl-[acyl-carrier-protein] C-acyltransferase (decarboxylating) (EC 2.3.1.41), encoded by SEEE4018_RS34120 and SEEE4018_RS34100.
- 10-methyl-3-oxo-undecanoyl-ACP + proton + Nicotinamide adenine dinucleotide phosphate - reduced ⇌ 10-methyl-3-hydroxy-undecanoyl-ACP + Nicotinamide adenine dinucleotide phosphate in the cytosol. 10-methyl-3-oxo-undecanoyl-ACPNADP+ oxidoreductase (EC 1.1.1.100), encoded by SEEE4018_RS34110.
- Acetyl-ACP + proton + Malonyl-[acyl-carrier protein] → acyl carrier protein + Acetoacetyl-ACP + Carbon dioxide in the cytosol. beta-ketoacyl-ACP synthase (EC 2.3.1.41), encoded by (SEEE4018_RS34100 and SEEE4018_RS34120) or SEEE4018_RS26385.
- Acetoacetyl-ACP + proton + Nicotinamide adenine dinucleotide phosphate - reduced ⇌ (3R)-3-Hydroxyacyl-[acyl-carrier protein] + Nicotinamide adenine dinucleotide phosphate in the cytosol. 3-oxoacyl-[acyl-carrier-protein] reductase (n-C4:0) (EC 1.1.1.100), encoded by SEEE4018_RS34110.
- (3R)-3-Hydroxyacyl-[acyl-carrier protein] → But-2-enoyl-[acyl-carrier protein] + Water in the cytosol. 3-hydroxyacyl-[acyl-carrier-protein] dehydratase (n-C4:0) (EC 4.2.1.59), no gene assigned.
- But-2-enoyl-[acyl-carrier protein] + proton + Nicotinamide adenine dinucleotide - reduced → Butyryl-ACP (n-C4:0ACP) + Nicotinamide adenine dinucleotide in the cytosol. enoyl-[acyl-carrier-protein] reductase (NADH) (n-C4:0) (EC 1.3.1.9), encoded by SEEE4018_RS28755.
- 12-methyl-trans-tridec-2-enoyl-ACP + proton + Nicotinamide adenine dinucleotide - reduced → 12-methyl-tridecanoyl-ACP + Nicotinamide adenine dinucleotide in the cytosol. 12-methyl-trans-tridec-2-enoyl-ACPNAD+ oxidoreductase (A-specific) (EC 1.3.1.9), encoded by SEEE4018_RS28755.
- 14-methyl-trans-pentadec-2-enoyl-ACP + proton + Nicotinamide adenine dinucleotide - reduced → 14-methyl-pentadecanoyl-ACP + Nicotinamide adenine dinucleotide in the cytosol. 14-methyl-trans-pentadec-2-enoyl-ACPNAD+ oxidoreductase (A-specific) (EC 1.3.1.9), encoded by SEEE4018_RS28755.
- 4-methyl-trans-pent-2-enoyl-ACP + proton + Nicotinamide adenine dinucleotide - reduced → 4-methyl-pentanoyl-ACP + Nicotinamide adenine dinucleotide in the cytosol. 4-methyl-trans-pent-2-enoyl-ACPNAD+ oxidoreductase (A-specific) (EC 1.3.1.9), encoded by SEEE4018_RS28755.
- 6-methyl-trans-hept-2-enoyl-ACP + proton + Nicotinamide adenine dinucleotide - reduced → 6-methyl-heptanoyl-ACP + Nicotinamide adenine dinucleotide in the cytosol. 6-methyl-trans-hept-2-enoyl-ACPNAD+ oxidoreductase (A-specific) (EC 1.3.1.9), encoded by SEEE4018_RS28755.
- 8-methyl-trans-non-2-enoyl-ACP + proton + Nicotinamide adenine dinucleotide - reduced → 8-methyl-nonanoyl-ACP + Nicotinamide adenine dinucleotide in the cytosol. 8-methyl-trans-non-2-enoyl-ACPNAD+ oxidoreductase (A-specific) (EC 1.3.1.9), encoded by SEEE4018_RS28755.
- 2-Methylprop-2-enoyl-CoA + Water → (S)-3-Hydroxyisobutyryl-CoA in the cytosol. 3-hydroxyacyl-CoA dehydratase (3-hydroxyisobutyryl-CoA) (EC 4.2.1.17), encoded by SEEE4018_RS29310.
- 2-methylcrotonoyl-CoA(4-) + Water ⇌ (2S,3S)-3-hydroxy-2-methylbutanoyl-CoA(4-) in the cytosol. 2-Methylprop-2-enoyl-CoA (2-Methylbut-2-enoyl-CoA) (EC 4.2.1.17), encoded by SEEE4018_RS29310.
- (2S,3S)-3-hydroxy-2-methylbutanoyl-CoA(4-) + Nicotinamide adenine dinucleotide ⇌ 2-methylacetoacetyl-CoA(4-) + proton + Nicotinamide adenine dinucleotide - reduced in the cytosol. 3-hydroxyacyl-CoA dehydrogenase (2-Methylacetoacetyl-CoA) (EC 1.1.1.35), encoded by SEEE4018_RS29310 and unknown gene.
- ATP + Coenzyme A + tetradecanoate (n-C14:0) → AMP + Diphosphate + Tetradecanoyl-CoA (n-C14:0CoA) in the cytosol. Fatty-Acid- Coenzyme A Ligase (Tetradecanoate) (EC 6.2.1.3), encoded by SEEE4018_RS32685.
- ATP + Coenzyme A + Hexadecanoate (n-C16:0) → AMP + Palmitoyl-CoA (n-C16:0CoA) + Diphosphate in the cytosol. C160 Fatty Acid Activation (EC 6.2.1.3), encoded by SEEE4018_RS32685.
- ATP + Coenzyme A + Hexadecenoate (n-C16:1) ⇌ AMP + Hexadecenoyl-CoA (n-C16:1CoA) + Diphosphate in the cytosol. Fatty-Acid- Coenzyme A Ligase (Hexadecenoate), encoded by SEEE4018_RS32685.
- ATP + Coenzyme A + octadecanoate (n-C18:0) → AMP + Diphosphate + Stearoyl-CoA (n-C18:0CoA) in the cytosol. C180 Fatty Acid Activation (EC 6.2.1.3), encoded by SEEE4018_RS32685.
- ATP + Coenzyme A + octadecenoate (n-C18:1) → AMP + Octadecenoyl-CoA (n-C18:1CoA) + Diphosphate in the cytosol. C181 Fatty Acid Activation (EC 6.2.1.3), encoded by SEEE4018_RS32685.
- ATP + Coenzyme A + Fatty acid (Anteiso-C15:0) ⇌ fa4coa,Anteiso-C15:0 CoA Anteisopentadecanoyl-CoA + AMP + Diphosphate in the cytosol. fatty-acid--CoA ligase (ANTEISO15) (EC 6.2.1.3), encoded by SEEE4018_RS32685.
- ATP + Coenzyme A + Fatty acid (Anteiso-C17:0) ⇌ fa12coa,Anteiso-C17:0 CoA Anteisoheptadecanoyl-CoA + AMP + Diphosphate in the cytosol. fatty-acid--CoA ligase (ANTEISO17) (EC 6.2.1.3), encoded by SEEE4018_RS32685.
- ATP + Coenzyme A + Fatty acid (Iso-C14:0) ⇌ AMP + fa1coa,Iso-C14:0 CoA Isotetradecanoyl-CoA + Diphosphate in the cytosol. fatty-acid--CoA ligase (ISO14) (EC 6.2.1.3), encoded by SEEE4018_RS32685.
- ATP + Coenzyme A + Fatty acid (Iso-C15:0) ⇌ AMP + fa3coa,Iso-C15:0 CoA Isopentadecanoyl-CoA + Diphosphate in the cytosol. fatty-acid--CoA ligase (ISO15) (EC 6.2.1.3), encoded by SEEE4018_RS32685.
- ATP + Coenzyme A + Fatty acid (iso-C16:0) ⇌ AMP + fa6coa,Iso-C16:0 CoA Isohexadecanoyl-CoA + Diphosphate in the cytosol. fatty-acid--CoA ligase (ISO16) (EC 6.2.1.3), encoded by SEEE4018_RS32685.
- ATP + Coenzyme A + Fatty acid (Iso-C17:0) ⇌ AMP + fa11coa, Iso-C17:0 CoA Isoheptadecanoyl-CoA + Diphosphate in the cytosol. fatty-acid--CoA ligase (ISO17) (EC 6.2.1.3), encoded by SEEE4018_RS32685.
- Acetoacetyl-CoA + proton + Nicotinamide adenine dinucleotide - reduced ⇌ (S)-3-hydroxybutanoyl-CoA(4-) + Nicotinamide adenine dinucleotide in the cytosol. 3-hydroxyacyl-CoA dehydrogenase (acetoacetyl-CoA) (EC 1.1.1.35), encoded by SEEE4018_RS29310 and unknown gene.
- (S)-3-hydroxybutanoyl-CoA(4-) ⇌ crotonoyl-CoA(4-) + Water in the cytosol. 3-hydroxyacyl-CoA dehydratase (3-hydroxybutanoyl-CoA) (EC 4.2.1.17), encoded by SEEE4018_RS29310.
- 3-Oxohexanoyl-CoA + proton + Nicotinamide adenine dinucleotide - reduced ⇌ (S)-3-Hydroxyhexanoyl-CoA + Nicotinamide adenine dinucleotide in the cytosol. 3-hydroxyacyl-CoA dehydrogenase (3-oxohexanoyl-CoA) (EC 1.1.1.35), encoded by unknown gene and SEEE4018_RS29310.
- 3-Oxooctanoyl-CoA + proton + Nicotinamide adenine dinucleotide - reduced ⇌ (S)-3-Hydroxyoctanoyl-CoA + Nicotinamide adenine dinucleotide in the cytosol. 3-hydroxyacyl-CoA dehydrogenase (3-oxooctanoyl-CoA) (EC 1.1.1.35), encoded by SEEE4018_RS29310 and unknown gene.
- (S)-3-Hydroxyoctanoyl-CoA ⇌ Water + trans-Oct-2-enoyl-CoA in the cytosol. 3-hydroxyacyl-CoA dehydratase (3-hydroxyoctanoyl-CoA) (EC 4.2.1.17), encoded by SEEE4018_RS29310.
- 3-Oxodecanoyl-CoA + proton + Nicotinamide adenine dinucleotide - reduced ⇌ (S)-3-Hydroxydecanoyl-CoA + Nicotinamide adenine dinucleotide in the cytosol. 3-hydroxyacyl-CoA dehydrogenase (3-oxodecanoyl-CoA) (EC 1.1.1.35), encoded by SEEE4018_RS29310 and unknown gene.
- (S)-3-Hydroxydecanoyl-CoA ⇌ trans-Dec-2-enoyl-CoA + Water in the cytosol. 3-hydroxyacyl-CoA dehydratase (3-hydroxydecanoyl-CoA) (EC 4.2.1.17), encoded by SEEE4018_RS29310.
- 3-Oxododecanoyl-CoA + proton + Nicotinamide adenine dinucleotide - reduced ⇌ (S)-3-Hydroxydodecanoyl-CoA + Nicotinamide adenine dinucleotide in the cytosol. 3-hydroxyacyl-CoA dehydrogenase (3-oxododecanoyl-CoA) (EC 1.1.1.35), encoded by SEEE4018_RS29310 and unknown gene.
- (S)-3-Hydroxydodecanoyl-CoA ⇌ trans-Dodec-2-enoyl-CoA + Water in the cytosol. 3-hydroxyacyl-CoA dehydratase (3-hydroxydodecanoyl-CoA) (EC 4.2.1.17), encoded by SEEE4018_RS29310.
- 3-Oxotetradecanoyl-CoA + proton + Nicotinamide adenine dinucleotide - reduced ⇌ (S)-3-Hydroxytetradecanoyl-CoA + Nicotinamide adenine dinucleotide in the cytosol. 3-hydroxyacyl-CoA dehydrogenase (3-oxotetradecanoyl-CoA) (EC 1.1.1.35), encoded by unknown gene and SEEE4018_RS29310.
- (S)-3-Hydroxytetradecanoyl-CoA ⇌ Water + trans-Tetradec-2-enoyl-CoA in the cytosol. 3-hydroxyacyl-CoA dehydratase (3-hydroxytetradecanoyl-CoA) (EC 4.2.1.17), encoded by SEEE4018_RS29310.
- 3-oxopalmitoyl-CoA(4-) + proton + Nicotinamide adenine dinucleotide - reduced ⇌ (S)-3-Hydroxyhexadecanoyl-CoA + Nicotinamide adenine dinucleotide in the cytosol. 3-hydroxyacyl-CoA dehydrogenase (3-oxohexadecanoyl-CoA) (EC 1.1.1.35), encoded by unknown gene and SEEE4018_RS29310.
- (S)-3-Hydroxyhexadecanoyl-CoA ⇌ Water + trans-Hexadec-2-enoyl-CoA in the cytosol. 3-hydroxyacyl-CoA dehydratase (3-hydroxyhexadecanoyl-CoA) (EC 4.2.1.17), encoded by SEEE4018_RS29310.
- (3S)-3-Hydroxyadipyl-CoA + Nicotinamide adenine dinucleotide → proton + Nicotinamide adenine dinucleotide - reduced + 3-Oxoadipyl-CoA in the cytosol. 3-hydroxyadipyl-CoA dehydrogenase (NADH) (EC 1.1.1.35), encoded by unknown gene and SEEE4018_RS29310.

Genes: SEEE4018_RS34110, SEEE4018_RS34100, SEEE4018_RS34120, SEEE4018_RS26385, SEEE4018_RS28755, SEEE4018_RS29310, SEEE4018_RS32685

Subsystem: Fatty acid synthesis